Model Exported from COBRA Toolbox (hongzhonglu/yeast_GEM_multi_omics_analysis): genome-scale metabolic model of Saccharomyces cerevisiae S288C
File BY4741_Stressed_1784042160_C50_BY29.xml in the GitHub repository hongzhonglu/yeast_GEM_multi_omics_analysis.

The model has 3035 reactions, 2499 metabolites and 876 genes. Metabolites by compartment: cytoplasm 2499.

Subsystems (reactions, genes):
- Exchange reaction: 273, 0
- Transport [c, e]: 202, 95
- Glycerophospholipid metabolism: 195, 26
- Glycerolipid metabolism: 188, 26
- SLIME reaction: 188, 0
- Inositol phosphate metabolism: 158, 16
- Transport [c, m]: 108, 26
- Sphingoglycolipid metabolism: 85, 6
- Transport [erm, lp]: 78, 0
- Purine metabolism: 77, 48
- Sphingolipid metabolism: 77, 14
- Transport [c, erm]: 72, 3
- Pyrimidine metabolism: 56, 32
- Transport [ce, erm]: 52, 1
- Transport [c, n]: 49, 0
- Transport [c, v]: 45, 14
- Transport [er, g]: 40, 0
- Transport [erm, vm]: 40, 0
- Fatty acid ester pathway: 35, 26
- Transport [c, lp]: 34, 0
- Fatty acid biosynthesis: 32, 12
- Glycine, serine and threonine metabolism: 32, 22
- Transport [erm, gm]: 32, 2
- Terpenoid backbone biosynthesis: 31, 14
- Transport [c, ce]: 31, 8
- Transport [erm, mm]: 30, 0
- Steroid biosynthesis: 29, 15
- Biosynthesis of unsaturated fatty acids: 29, 7
- Arginine and proline metabolism: 27, 16
- Glycolysis / gluconeogenesis: 27, 43
- Transport [c, er]: 27, 3
- Transport [c, p]: 27, 2
- Fatty acid degradation: 26, 3
- Cysteine and methionine metabolism: 24, 28
- tRNA metabolism: 24, 25
- Valine, leucine and isoleucine metabolism: 23, 12
- Phenylalanine, tyrosine and tryptophan biosynthesis: 21, 14
- Glutathione metabolism: 20, 27
- Tryptophan metabolism: 17, 13
- N-glycan biosynthesis: 17, 24
- Alanine, aspartate and glutamate metabolism: 16, 18
- Nicotinate and nicotinamide metabolism: 16, 18
- Pentose phosphate pathway: 16, 21
- Starch and sucrose metabolism: 15, 25
- Porphyrin and chlorophyll metabolism: 15, 24
- Complex alcohol metabolism: 14, 13
- Pyruvate metabolism: 14, 20
- Transport [c, g]: 14, 2
- Transport [c, mm]: 14, 0
- Sulfur metabolism: 13, 12
- Transport [c, vm]: 13, 0
- Oxidative phosphorylation: 12, 55
- Dipeptidases: 12, 3
- Histidine metabolism: 11, 8
- Riboflavin metabolism: 11, 9
- Pantothenate and coa biosynthesis: 11, 11
- Citrate cycle (TCA cycle): 11, 20
- Alternate carbon metabolism: 11, 5
- Folate biosynthesis: 10, 8
- Fructose and mannose metabolism: 10, 10
- Tyrosine metabolism: 10, 7
- Thiamine metabolism: 10, 7
- Lysine metabolism: 9, 13
- Vitamin b6 metabolism: 9, 4
- One carbon pool by folate: 9, 9
- Growth: 9, 0
- Arginine biosynthesis: 8, 7
- Phenylalanine metabolism: 8, 12
- Glyoxylate and dicarboxylate metabolism: 8, 4
- Transport [erm, n]: 8, 0
- Transport [vm, gm]: 8, 0
- Transport [vm, ce]: 8, 0
- Butanoate metabolism: 6, 5
- Pentose and glucuronate interconversions: 6, 2
- Amino sugar and nucleotide sugar metabolism: 6, 9
- Arachidonic acid metabolism: 6, 1
- Galactose metabolism: 6, 3
- Nitrogen metabolism: 6, 2
- Transport [c, gm]: 6, 0
- Transport [erm, er]: 5, 1
- Transport [m, mm]: 5, 3
- Transport [p, m]: 5, 0
- Ubiquinone and other terpenoid-quinone biosynthesis: 4, 1
- Beta-alanine metabolism: 4, 3
- Cyclic nucleotide metabolism: 3, 1
- Cellular response to anaerobic conditions: 3, 2
- C5-branched dibasic acid metabolism: 3, 1
- Transport[c, e]: 3, 1
- Biotin metabolism: 2, 1
- Glycosylphosphatidylinositol (gpi)-anchor biosynthesis: 2, 3
- Superoxide metabolism: 2, 2
- Lipoic acid metabolism: 2, 1
- Ascorbate and aldarate metabolism: 2, 1
- Taurine and hypotaurine metabolism: 2, 0
- Propanoate metabolism: 1, 0
- Transport [m, v]: 1, 2
- Other: 1, 1
- Threonylcarbamoyladenosine metabolism: 1, 1
- Insect hormone biosynthesis: 1, 1

Biomass reaction biomass pseudoreaction: 55.3 ATP + 55.3 H2O + lipid + protein + carbohydrate + RNA + DNA + cofactor + ion => 55.3 ADP + biomass + 55.3 H+ + 55.3 phosphate